Sphingolipid metabolism - Yersinia pseudotuberculosis MD67
KEGG pathway ypu00600
Organism: Yersinia pseudotuberculosis MD67 (Prokaryotes > Bacteria > Enterobacteria > Yersinia)
Derived from the reference map by orthology, which does not show that the pathway is active here.
Class: Metabolism > Lipid metabolism

[Reactions]
- N-Acylsphingosine => Glucosylceramide. UDP-glucose + N-Acylsphingosine <=> UDP + Glucosylceramide (R01497, EC 2.4.1.80). Catalysed by ceramide glucosyltransferase: BZ21_1252.
- Digalactosylceramide => Galactosylceramide. Digalactosylceramide + H2O <=> Galactosylceramide + D-Galactose (R04019, EC 3.2.1.22). Catalysed by alpha-galactosidase: rafA (BZ21_955).
- Sulfatide => Galactosylceramide. Sulfatide + H2O <=> Galactosylceramide + Sulfate (R04856, EC 3.1.6.1). Catalysed by arylsulfatase: BZ21_2403.
- Lactosylceramide => Glucosylceramide. Lactosylceramide + H2O <=> Glucosylceramide + D-Galactose (R03355, EC 3.2.1.23). Catalysed by beta-galactosidase: BZ21_1705.
- Gangliotriaosylceramide-II3 sulfate => Lactosylceramide sulfate. Gangliotriaosylceramide-II3 sulfate + H2O <=> Lactosylceramide sulfate + N-Acetyl-D-galactosamine (R12963, EC 3.2.1.52). Catalysed by hexosaminidase: chb (BZ21_379).
- Globoside => alpha-D-Galactosyl-(1->4)-beta-D-galactosyl-(1->4)-beta-D-glucosyl-(1<->1)-ceramide. alpha-D-Galactosyl-(1->4)-beta-D-galactosyl-(1->4)-beta-D-glucosyl-(1<->1)-ceramide + N-Acetyl-D-galactosamine <=> Globoside + H2O (R04184, EC 3.2.1.52). Catalysed by hexosaminidase: chb.
- alpha-D-Galactosyl-(1->4)-beta-D-galactosyl-(1->4)-beta-D-glucosyl-(1<->1)-ceramide => Lactosylceramide. alpha-D-Galactosyl-(1->4)-beta-D-galactosyl-(1->4)-beta-D-glucosyl-(1<->1)-ceramide + H2O <=> D-Galactose + Lactosylceramide (R03618, EC 3.2.1.22). Catalysed by alpha-galactosidase: rafA.
- N-Acetyl-D-galactosaminyl-(N-acetylneuraminyl)-D-galactosyl-D-glucosylceramide => GM3. N-Acetyl-D-galactosaminyl-(N-acetylneuraminyl)-D-galactosyl-D-glucosylceramide + H2O <=> GM3 + N-Acetyl-D-galactosamine (R04586, EC 3.2.1.52). Catalysed by hexosaminidase: chb.
- GA2 => Lactosylceramide. GA2 + H2O <=> Lactosylceramide + N-Acetyl-D-galactosamine (R03492, EC 3.2.1.52). Catalysed by hexosaminidase: chb.
